One subsystem of AGORA 1.03 Providencia rustigianii DSM 4541, a genome-scale metabolic model of Providencia rustigianii DSM 4541: 18 reactions and 50 genes.

- Aminoacetaldehyde + H2O + NAD+ ⇌ Glycine + 2 H+ + NADH in the cytosol. aldehyde dehydrogenase (aminoacetaldehyde, nad[c]), encoded by 500637.6.peg.2272 or 500637.6.peg.2930 or 500637.6.peg.3936 or 500637.6.peg.6093.
- acetaldehyde + CoA + NAD+ ⇌ Acetyl-CoA + H+ + NADH in the cytosol. acetaldehyde dehydrogenase (acetylating) (EC 1.2.1.10), encoded by 500637.6.peg.3280 or 500637.6.peg.3667.
- Acetyl-CoA + Carboxybiotin-carboxyl-carrier protein → Holocarboxylase (biotin covalent bound to Lys residue of apoC) + Malonyl-CoA in the cytosol. Acetyl-CoA:carbon-dioxide ligase (ADP-forming), encoded by (500637.6.peg.1081 and 500637.6.peg.1670) or (500637.6.peg.1081 and 500637.6.peg.5864) or (500637.6.peg.1670 and 500637.6.peg.3159) or (500637.6.peg.1670 and 500637.6.peg.3786) or (500637.6.peg.1670 and 500637.6.peg.5271) or (500637.6.peg.3159 and 500637.6.peg.5864) or (500637.6.peg.3786 and 500637.6.peg.5864) or (500637.6.peg.5271 and 500637.6.peg.5864).
- Acetyl-CoA + phosphate ⇌ Acetyl phosphate + CoA in the cytosol. phosphotransacetylase (EC 2.3.1.8), encoded by 500637.6.peg.1681 or 500637.6.peg.5853.
- acetate + ATP ⇌ Acetyl phosphate + ADP in the cytosol. acetate kinase (EC 2.7.2.1, 2.7.2.15), encoded by 500637.6.peg.1682 or 500637.6.peg.5852.
- Acetyl phosphate + H2O → acetate + H+ + phosphate in the cytosol. acylphosphatase (2) (EC 3.6.1.7), encoded by 500637.6.peg.3474 or 500637.6.peg.4286.
- CO2 + NADH + Succinyl-CoA → 2-Oxoglutarate + CoA + NAD+ in the cytosol. 2-Oxogluterate synthase, encoded by (500637.6.peg.2677 and 500637.6.peg.2678) or (500637.6.peg.4556 and 500637.6.peg.4557).
- D-Glyceraldehyde + H+ + NADH ⇌ Glycerol + NAD+ in the cytosol. alcohol dehydrogenase (glycerol) (EC 1.1.1.21, 1.1.1.72), encoded by 500637.6.peg.2269 or 500637.6.peg.3280 or 500637.6.peg.3667 or 500637.6.peg.6096.
- (S)-malate(2-) + NADP+ → CO2 + NADPH + pyruvate in the cytosol. Malic Enzyme (NADP) (EC 1.1.1.40), encoded by 500637.6.peg.1920 or 500637.6.peg.5631.
- (R)-lactate + NAD+ ⇌ H+ + NADH + pyruvate in the cytosol. D-Lactate Dehydrogenase (EC 1.1.1.28), encoded by 500637.6.peg.1799 or 500637.6.peg.3010 or 500637.6.peg.3858 or 500637.6.peg.5749.
- CoA + pyruvate → Acetyl-CoA + Formate in the cytosol. pyruvate formate lyase (EC 2.3.1.54), encoded by 500637.6.peg.2322 or (500637.6.peg.3411 and 500637.6.peg.3412) or (500637.6.peg.4346 and 500637.6.peg.4347) or (500637.6.peg.4666 and 500637.6.peg.4667) or 500637.6.peg.6043 or (500637.6.peg.765 and 500637.6.peg.766).
- H2O + pyruvate + Ubiquinone-8 → acetate + CO2 + Ubiquinol-8 in the cytosol. pyruvate oxidase, encoded by 500637.6.peg.1257 or 500637.6.peg.5101.
- Dihydroxyacetone phosphate → methylglyoxal + phosphate in the cytosol. Methylglyoxal Synthase (EC 4.2.3.3), encoded by 500637.6.peg.3471 or 500637.6.peg.4289.
- Reduced glutathione + methylglyoxal → (R)-S-lactoylglutathionate(1-) in the cytosol. Lactoylglutathione Lyase (EC 4.4.1.5), encoded by 500637.6.peg.2852 or 500637.6.peg.4014.
- H2O + (R)-S-lactoylglutathionate(1-) → Reduced glutathione + H+ + (R)-lactate in the cytosol. Hydroxyacylglutathione Hydrolase (EC 3.1.2.6), encoded by 500637.6.peg.179 or 500637.6.peg.6613.
- 2 Ferricytochrome c + (R)-lactate → 2 Ferrocytochrome C + 2 H+ + pyruvate in the cytosol. D-Lactate dehydrogenase irreversible, encoded by 500637.6.peg.1799 or 500637.6.peg.3010 or 500637.6.peg.3858 or 500637.6.peg.5749.
- (R)-lactate + Ubiquinone-8 → pyruvate + Ubiquinol-8 in the cytosol. D-lactate dehydrogenase, encoded by 500637.6.peg.1799 or 500637.6.peg.3010 or 500637.6.peg.3858 or 500637.6.peg.5749.
- H+ + Oxaloacetate + phosphate ⇌ CO2 + H2O + Phosphoenolpyruvate in the cytosol. phosphoenolpyruvate carboxylase, reversible, encoded by 500637.6.peg.478 and 500637.6.peg.7151.

Subsystem: Pyruvate metabolism